One subsystem of BA (cumbof/muODE), a genome-scale metabolic model of an organism or community that the file does not name: 26 reactions and 5 genes.

- H+ + NADH + But-2-enoyl-[acyl-carrier protein] → NAD + Butyryl-ACP in the cytosol. Butyryl-[acyl-carrier protein]:malonyl-CoA C-acyltransferase(decarboxylating, oxoacyl- and enoyl-reducing) (EC 2.3.1.85, 2.3.1.86), encoded by AP009256_1_1464 or AP009256_1_265 or AP009256_1_747 or AP009256_1_801 or AP009256_1_806.
- H+ + Butyryl-ACP + Malonyl-acyl-carrierprotein- → CO2 + 3-Oxohexanoyl-[acp] + ACP in the cytosol. butyryl-[acyl-carrier protein]:malonyl-[acyl-carrier-protein] C-acyltransferase (decarboxylating) (EC 2.3.1.85, 2.3.1.86), encoded by AP009256_1_1464 or AP009256_1_747 or AP009256_1_801 or AP009256_1_806.
- NADP + D-3-Hydroxyhexanoyl-[acp] ⇌ H+ + NADPH + 3-Oxohexanoyl-[acp] in the cytosol. (3R)-3-Hydroxyhexanoyl-[acyl-carrier-protein]:NADP+ oxidoreductase (EC 2.3.1.85, 2.3.1.86), encoded by AP009256_1_1464 or AP009256_1_265 or AP009256_1_747 or AP009256_1_801 or AP009256_1_806.
- H+ + NADH + (2E)-Dodecenoyl-[acp] → NAD + Dodecanoyl-ACP in the cytosol. Dodecanoyl-[acyl-carrier protein]:malonyl-CoA C-acyltransferase(decarboxylating, oxoacyl- and enoyl-reducing) (EC 2.3.1.85, 2.3.1.86), encoded by AP009256_1_1464 or AP009256_1_265 or AP009256_1_747 or AP009256_1_801 or AP009256_1_806.
- H+ + Dodecanoyl-ACP + Malonyl-acyl-carrierprotein- → CO2 + 3-oxotetradecanoyl-acp + ACP in the cytosol. dodecanoyl-[acyl-carrier-protein]:malonyl-[acyl-carrier-protein] C-acyltransferase (decarboxylating) (EC 2.3.1.85, 2.3.1.86), encoded by AP009256_1_1464 or AP009256_1_747 or AP009256_1_801 or AP009256_1_806.
- NADP + HMA ⇌ H+ + NADPH + 3-oxotetradecanoyl-acp in the cytosol. (3R)-3-Hydroxytetradecanoyl-[acyl-carrier-protein]:NADP+ oxidoreductase (EC 2.3.1.85, 2.3.1.86), encoded by AP009256_1_1464 or AP009256_1_265 or AP009256_1_747 or AP009256_1_801 or AP009256_1_806.
- D-3-Hydroxyhexanoyl-[acp] ⇌ H2O + (2E)-Hexenoyl-[acp] in the cytosol. (3R)-3-Hydroxybutanoyl-[acyl-carrier-protein] hydro-lyase (EC 2.3.1.85, 2.3.1.86), encoded by AP009256_1_1464 or AP009256_1_265 or AP009256_1_747 or AP009256_1_801 or AP009256_1_806.
- H+ + NADH + (2E)-Hexenoyl-[acp] → NAD + Hexanoyl-ACP in the cytosol. Hexanoyl-[acyl-carrier protein]:malonyl-CoA C-acyltransferase(decarboxylating, oxoacyl- and enoyl-reducing) (EC 2.3.1.85, 2.3.1.86), encoded by AP009256_1_1464 or AP009256_1_265 or AP009256_1_747 or AP009256_1_801 or AP009256_1_806.
- H+ + Hexanoyl-ACP + Malonyl-acyl-carrierprotein- → CO2 + 3-oxooctanoyl-acp + ACP in the cytosol. hexanoyl-[acyl-carrier protein]:malonyl-[acyl-carrier-protein] C-acyltransferase (decarboxylating) (EC 2.3.1.85, 2.3.1.86), encoded by AP009256_1_1464 or AP009256_1_747 or AP009256_1_801 or AP009256_1_806.
- NADP + (R)-3-Hydroxyoctanoyl-[acyl-carrier protein] ⇌ H+ + NADPH + 3-oxooctanoyl-acp in the cytosol. (3R)-3-Hydroxyoctanoyl-[acyl-carrier-protein]:NADP+ oxidoreductase (EC 2.3.1.85, 2.3.1.86), encoded by AP009256_1_1464 or AP009256_1_265 or AP009256_1_747 or AP009256_1_801 or AP009256_1_806.
- R-3-hydroxypalmitoyl-acyl-carrierprotein- ⇌ H2O + (2E)-Hexadecenoyl-[acp] in the cytosol. (3R)-3-Hydroxypalmitoyl-[acyl-carrier-protein] hydro-lyase (EC 2.3.1.85, 2.3.1.86), encoded by AP009256_1_1464 or AP009256_1_265 or AP009256_1_747 or AP009256_1_801 or AP009256_1_806.
- H+ + NADH + (2E)-Hexadecenoyl-[acp] → NAD + hexadecanoyl-acp in the cytosol. Hexadecanoyl-[acyl-carrier protein]:malonyl-CoA C-acyltransferase(decarboxylating, oxoacyl- and enoyl-reducing) (EC 2.3.1.85, 2.3.1.86), encoded by AP009256_1_1464 or AP009256_1_265 or AP009256_1_747 or AP009256_1_801 or AP009256_1_806.
- (R)-3-Hydroxyoctanoyl-[acyl-carrier protein] → H2O + (2E)-Octenoyl-[acp] in the cytosol. (3R)-3-Hydroxybutanoyl-[acyl-carrier-protein] hydro-lyase (EC 2.3.1.85, 2.3.1.86), encoded by AP009256_1_1464 or AP009256_1_265 or AP009256_1_747 or AP009256_1_801 or AP009256_1_806.
- H+ + NADH + (2E)-Octenoyl-[acp] → NAD + Octanoyl-ACP in the cytosol. Octanoyl-[acyl-carrier protein]:malonyl-CoA C-acyltransferase(decarboxylating, oxoacyl- and enoyl-reducing) (EC 2.3.1.85, 2.3.1.86), encoded by AP009256_1_1464 or AP009256_1_265 or AP009256_1_747 or AP009256_1_801 or AP009256_1_806.
- H+ + Octanoyl-ACP + Malonyl-acyl-carrierprotein- → CO2 + 3-oxodecanoyl-acp + ACP in the cytosol. Octanoyl-[acyl-carrier protein]:malonyl-[acyl-carrier-protein] C-acyltransferase (decarboxylating) (EC 2.3.1.85, 2.3.1.86), encoded by AP009256_1_1464 or AP009256_1_747 or AP009256_1_801 or AP009256_1_806.
- H+ + NADPH + 3-oxodecanoyl-acp → NADP + (R)-3-Hydroxydecanoyl-[acyl-carrier protein] in the cytosol. (3R)-3-Hydroxydecanoyl-[acyl-carrier-protein]:NADP+ oxidoreductase (EC 2.3.1.85, 2.3.1.86), encoded by AP009256_1_1464 or AP009256_1_265 or AP009256_1_747 or AP009256_1_801 or AP009256_1_806.
- (R)-3-Hydroxydecanoyl-[acyl-carrier protein] ⇌ H2O + (2E)-Decenoyl-[acp] in the cytosol. (3R)-3-Hydroxybutanoyl-[acyl-carrier-protein] hydro-lyase (EC 2.3.1.85, 2.3.1.86), encoded by AP009256_1_1464 or AP009256_1_265 or AP009256_1_747 or AP009256_1_801 or AP009256_1_806.
- H+ + NADH + (2E)-Decenoyl-[acp] → NAD + Decanoyl-ACP in the cytosol. Decanoyl-[acyl-carrier protein]:malonyl-CoA C-acyltransferase(decarboxylating, oxoacyl- and enoyl-reducing) (EC 2.3.1.85, 2.3.1.86), encoded by AP009256_1_1464 or AP009256_1_265 or AP009256_1_747 or AP009256_1_801 or AP009256_1_806.
- H+ + Decanoyl-ACP + Malonyl-acyl-carrierprotein- → CO2 + 3-oxododecanoyl-acp + ACP in the cytosol. Decanoyl-[acyl-carrier protein]:malonyl-[acyl-carrier-protein] C-acyltransferase (decarboxylating) (EC 2.3.1.85, 2.3.1.86), encoded by AP009256_1_1464 or AP009256_1_747 or AP009256_1_801 or AP009256_1_806.
- NADP + D-3-Hydroxydodecanoyl-[acp] ⇌ H+ + NADPH + 3-oxododecanoyl-acp in the cytosol. (3R)-3-Hydroxydodecanoyl-[acyl-carrier-protein]:NADP+ oxidoreductase (EC 2.3.1.85, 2.3.1.86), encoded by AP009256_1_1464 or AP009256_1_265 or AP009256_1_747 or AP009256_1_801 or AP009256_1_806.
- HMA ⇌ H2O + (2E)-Tetradecenoyl-[acp] in the cytosol. (3R)-3-Hydroxypalmitoyl-[acyl-carrier-protein] hydro-lyase (EC 2.3.1.85, 2.3.1.86), encoded by AP009256_1_1464 or AP009256_1_265 or AP009256_1_747 or AP009256_1_801 or AP009256_1_806.
- H+ + NADH + (2E)-Tetradecenoyl-[acp] → NAD + Myristoyl-ACP in the cytosol. Tetradecanoyl-[acyl-carrier protein]:malonyl-CoA C-acyltransferase(decarboxylating, oxoacyl- and enoyl-reducing) (EC 2.3.1.85, 2.3.1.86), encoded by AP009256_1_1464 or AP009256_1_265 or AP009256_1_747 or AP009256_1_801 or AP009256_1_806.
- H+ + Myristoyl-ACP + Malonyl-acyl-carrierprotein- → CO2 + 3-oxohexadecanoyl-acp + ACP in the cytosol. Tetradecanoyl-[acyl-carrier protein]:malonyl-[acyl-carrier-protein] C-acyltransferase (decarboxylating) (EC 2.3.1.85, 2.3.1.86), encoded by AP009256_1_1464 or AP009256_1_747 or AP009256_1_801 or AP009256_1_806.
- NADP + R-3-hydroxypalmitoyl-acyl-carrierprotein- ⇌ H+ + NADPH + 3-oxohexadecanoyl-acp in the cytosol. (3R)-3-Hydroxypalmitoyl-[acyl-carrier-protein]:NADP+ oxidoreductase (EC 2.3.1.85, 2.3.1.86), encoded by AP009256_1_1464 or AP009256_1_265 or AP009256_1_747 or AP009256_1_801 or AP009256_1_806.
- NADP + (R)-3-Hydroxybutanoyl-[acyl-carrier protein] ⇌ H+ + NADPH + Acetoacetyl-ACP in the cytosol. (3R)-3-Hydroxybutanoyl-[acyl-carrier protein]:NADP+ oxidoreductase (EC 2.3.1.85, 2.3.1.86), encoded by AP009256_1_1464 or AP009256_1_265 or AP009256_1_747 or AP009256_1_801 or AP009256_1_806.
- H+ + Malonyl-acyl-carrierprotein- + Acetyl-ACP → CO2 + Acetoacetyl-ACP + ACP in the cytosol. Acyl-[acyl-carrier-protein]:malonyl-[acyl-carrier-protein] C-acyltransferase (decarboxylating) (EC 2.3.1.85, 2.3.1.86), encoded by AP009256_1_1464 or AP009256_1_747 or AP009256_1_801 or AP009256_1_806.

Genes: AP009256_1_1464, AP009256_1_265, AP009256_1_747, AP009256_1_801, AP009256_1_806

Subsystem: 8-amino-7-oxononanoate biosynthesis I